One subsystem of AGORA2 Oligella urethralis DNF00040, a genome-scale metabolic model of Oligella urethralis DNF00040, version 2.01: 238 reactions (part 1 of 2).
Reactions are grouped by the subsystem they have in other AGORA2 strains.

- meso-2,6-Diaminoheptanedioate [extracellular] <-> meso-2,6-Diaminoheptanedioate [periplasm]. meso-2,6-Diaminoheptanedioate diffusion extracellular to periplasm, no gene assigned.
- meso-2,6-Diaminoheptanedioate [periplasm] + H+ [periplasm] <-> meso-2,6-Diaminoheptanedioate [cytoplasm] + H+ [cytoplasm]. meso-2,6-Diaminoheptanedioate transport via proton symport, reversible, periplasmatic, no gene assigned.
- Acetoacetate [extracellular] <-> Acetoacetate [periplasm]. acetoacetate diffusion extracellular to periplasm, no gene assigned.
- Acetoacetate [periplasm] + H+ [periplasm] <-> Acetoacetate [cytoplasm] + H+ [cytoplasm]. Acetoacetate Transport via Proton Symport, periplasmatic, no gene assigned.
- N-acetyl-D-glucosamine [extracellular] <-> N-acetyl-D-glucosamine [periplasm]. N-acetyl-D-glucosamine diffusion extracellular to periplasm, no gene assigned.
- N-acetyl-D-glucosamine [periplasm] + Phosphoenolpyruvate [cytoplasm] -> N-acetyl-D-glucosamine 6-phosphate(2-) [cytoplasm] + Pyruvate [cytoplasm]. N-Acetyl-D-glucosamine transport via PEP:Pyr PTS, periplasmatic, no gene assigned.
- H+ [periplasm] + Pyruvate [periplasm] <-> H+ [cytoplasm] + Pyruvate [cytoplasm]. Transport of Pyruvate Reversible via Proton Symport, periplasmatic, no gene assigned.
- Acetate [extracellular] <-> Acetate [periplasm]. acetate diffusion extracellular to periplasm, no gene assigned.
- Acetate [periplasm] <-> Acetate [cytoplasm]. acetate transporter, periplasmatic, no gene assigned.
- Adenosylcobalamin [extracellular] <-> Adenosylcobalamin [periplasm]. Adenosylcobalamin diffusion extracellular to periplasm, no gene assigned.
- Adenosylcobalamin [periplasm] + ATP [cytoplasm] + H2O [cytoplasm] -> Adenosylcobalamin [cytoplasm] + ADP [cytoplasm] + H+ [cytoplasm] + phosphate [cytoplasm]. Adenosylcobalamin transport via ABC system, periplasmatic, no gene assigned.
- 2-Oxoglutarate [extracellular] <-> 2-Oxoglutarate [periplasm]. 2-Oxoglutarate diffusion extracellular to periplasm, no gene assigned.
- 2-Oxoglutarate [periplasm] + H+ [periplasm] <-> 2-Oxoglutarate [cytoplasm] + H+ [cytoplasm]. 2-oxoglutarate reversible transport via symport, periplasmatic, no gene assigned.
- L-alanyl-L-aspartate [extracellular] <-> L-alanyl-L-aspartate [periplasm]. L-alanyl-L-aspartate diffusion extracellular to periplasm, no gene assigned.
- L-alanyl-L-aspartate [periplasm] + ATP [cytoplasm] + H2O [cytoplasm] -> ADP [cytoplasm] + L-alanyl-L-aspartate [cytoplasm] + H+ [cytoplasm] + phosphate [cytoplasm]. L-alanyl-L-aspartate transport via ABC system, periplasmatic, no gene assigned.
- L-alanyl-L-glutamine [extracellular] <-> L-alanyl-L-glutamine [periplasm]. L-alanyl-L-glutamine diffusion extracellular to periplasm, no gene assigned.
- L-alanyl-L-glutamine [periplasm] + ATP [cytoplasm] + H2O [cytoplasm] -> ADP [cytoplasm] + L-alanyl-L-glutamine [cytoplasm] + H+ [cytoplasm] + phosphate [cytoplasm]. L-alanyl-L-glutamine transport via ABC system, periplasmatic, no gene assigned.
- L-alanyl-L-glutamate [extracellular] <-> L-alanyl-L-glutamate [periplasm]. L-alanyl-L-glutamate diffusion extracellular to periplasm, no gene assigned.
- L-alanyl-L-glutamate [periplasm] + ATP [cytoplasm] + H2O [cytoplasm] -> ADP [cytoplasm] + L-alanyl-L-glutamate [cytoplasm] + H+ [cytoplasm] + phosphate [cytoplasm]. L-alanyl-L-glutamate transport via ABC system, periplasmatic, no gene assigned.
- L-alanylglycine [extracellular] <-> L-alanylglycine [periplasm]. L-alanylglycine diffusion extracellular to periplasm, no gene assigned.
- L-alanylglycine [periplasm] + ATP [cytoplasm] + H2O [cytoplasm] -> ADP [cytoplasm] + L-alanylglycine [cytoplasm] + H+ [cytoplasm] + phosphate [cytoplasm]. L-alanylglycine transport via ABC system, periplasmatic, no gene assigned.
- L-alanyl-L-histidine [extracellular] <-> L-alanyl-L-histidine [periplasm]. L-alanyl-L-histidine diffusion extracellular to periplasm, no gene assigned.
- L-alanyl-L-histidine [periplasm] + ATP [cytoplasm] + H2O [cytoplasm] -> ADP [cytoplasm] + L-alanyl-L-histidine [cytoplasm] + H+ [cytoplasm] + phosphate [cytoplasm]. L-alanyl-L-histidine transport via ABC system, periplasmatic, no gene assigned.
- L-alanyl-L-leucine [extracellular] <-> L-alanyl-L-leucine [periplasm]. L-alanyl-L-leucine diffusion extracellular to periplasm, no gene assigned.
- L-alanyl-L-leucine [periplasm] + ATP [cytoplasm] + H2O [cytoplasm] -> ADP [cytoplasm] + L-alanyl-L-leucine [cytoplasm] + H+ [cytoplasm] + phosphate [cytoplasm]. L-alanyl-L-leucine transport via ABC system, periplasmatic, no gene assigned.
- L-alanyl-L-threonine [extracellular] <-> L-alanyl-L-threonine [periplasm]. L-alanyl-L-threonine diffusion extracellular to periplasm, no gene assigned.
- L-alanyl-L-threonine [periplasm] + ATP [cytoplasm] + H2O [cytoplasm] -> ADP [cytoplasm] + L-alanyl-L-threonine [cytoplasm] + H+ [cytoplasm] + phosphate [cytoplasm]. L-alanyl-L-threonine transport via ABC system, periplasmatic, no gene assigned.
- L-alanine [extracellular] <-> L-alanine [periplasm]. L-alanine diffusion extracellular to periplasm, no gene assigned.
- L-alanine [periplasm] + H+ [periplasm] <-> L-alanine [cytoplasm] + H+ [cytoplasm]. L-Alanine Reversible Transport via Proton Symport, periplasmatic, no gene assigned.
- Arbutin [extracellular] <-> Arbutin [periplasm]. Arbutin diffusion extracellular to periplasm, no gene assigned.
- Arbutin [periplasm] + Phosphoenolpyruvate [cytoplasm] -> Arbutin 6-phosphate [cytoplasm] + Pyruvate [cytoplasm]. arbutin transport via PEP:Pyr PTS, periplasmatic, no gene assigned.
- L-asparagine [extracellular] <-> L-asparagine [periplasm]. L-asparagine diffusion extracellular to periplasm, no gene assigned.
- L-asparagine [periplasm] + H+ [periplasm] <-> L-asparagine [cytoplasm] + H+ [cytoplasm]. L-asparagine reversible transport via proton symport, periplasmatic, no gene assigned.
- arsenite [extracellular] <-> arsenite [periplasm]. arsenite diffusion extracellular to periplasm, no gene assigned.
- arsenite [periplasm] <-> arsenite [cytoplasm]. arsenite transport via diffusion, periplasmatic, no gene assigned.
- arsenate [extracellular] <-> arsenate [periplasm]. arsenate diffusion extracellular to periplasm, no gene assigned.
- arsenate [periplasm] <-> arsenate [cytoplasm]. Arsenate transport via permease, periplasmatic, no gene assigned.
- (R)-3-hydroxybutyrate [extracellular] <-> (R)-3-hydroxybutyrate [periplasm]. (R)-3-hydroxybutyrate diffusion extracellular to periplasm, no gene assigned.
- (R)-3-hydroxybutyrate [periplasm] <-> (R)-3-hydroxybutyrate [cytoplasm]. Transport of (R)-3-hydroxybutanoate [extraorganism-cytosol](passive), periplasmatic, no gene assigned.
- butanesulfonate [extracellular] <-> butanesulfonate [periplasm]. butanesulfonate diffusion extracellular to periplasm, no gene assigned.
- ATP [cytoplasm] + butanesulfonate [periplasm] + H2O [cytoplasm] -> ADP [cytoplasm] + butanesulfonate [cytoplasm] + H+ [cytoplasm] + phosphate [cytoplasm]. butanesulfonate transport via ABC system, periplasmatic, no gene assigned.
- Butyrate [extracellular] <-> Butyrate [periplasm]. butyrate diffusion extracellular to periplasm, no gene assigned.
- Butyrate [periplasm] + H+ [periplasm] <-> Butyrate [cytoplasm] + H+ [cytoplasm]. Butyrate Transport via Proton Symport, Reversible, periplasmatic, no gene assigned.
- calcium(2+) [extracellular] <-> calcium(2+) [periplasm]. calcium(2+) diffusion extracellular to periplasm (EC 3.6.3.8), no gene assigned.
- calcium(2+) [periplasm] + H+ [cytoplasm] -> calcium(2+) [cytoplasm] + H+ [periplasm]. Calcium transport via proton antiport, irreversible, periplasmatic, no gene assigned.
- Cob(I)alamin [extracellular] <-> Cob(I)alamin [periplasm]. Cob(I)alamin diffusion extracellular to periplasm, no gene assigned.
- ATP [cytoplasm] + Cob(I)alamin [periplasm] + H2O [cytoplasm] -> ADP [cytoplasm] + Cob(I)alamin [cytoplasm] + H+ [cytoplasm] + phosphate [cytoplasm]. Cob(1)alamin transport via ABC system, periplasmatic (EC 3.6.3.33), no gene assigned.
- Cob(II)alamin [extracellular] <-> Cob(II)alamin [periplasm]. Cob(II)alamin diffusion extracellular to periplasm, no gene assigned.
- ATP [cytoplasm] + Cob(II)alamin [periplasm] + H2O [cytoplasm] -> ADP [cytoplasm] + Cob(II)alamin [cytoplasm] + H+ [cytoplasm] + phosphate [cytoplasm]. Cob(II)alamin transport via ABC system, periplasmatic, no gene assigned.
- ATP [cytoplasm] + Cadmium [cytoplasm] + H2O [cytoplasm] -> ADP [cytoplasm] + Cadmium [periplasm] + H+ [cytoplasm] + phosphate [cytoplasm]. cadmium transport out via ABC system, periplasmatic, no gene assigned.
- Cadmium [extracellular] <-> Cadmium [periplasm]. Cadmium diffusion extracellular to periplasm, no gene assigned.
- L-cysteinylglycine [extracellular] <-> L-cysteinylglycine [periplasm]. L-cysteinylglycine diffusion extracellular to periplasm, no gene assigned.
- ATP [cytoplasm] + L-cysteinylglycine [periplasm] + H2O [cytoplasm] -> ADP [cytoplasm] + L-cysteinylglycine [cytoplasm] + H+ [cytoplasm] + phosphate [cytoplasm]. L-cysteinylglycine transport via ABC system, periplasmatic, no gene assigned.
- Citrate [extracellular] <-> Citrate [periplasm]. Citrate diffusion extracellular to periplasm, no gene assigned.
- ATP [cytoplasm] + 2 Citrate [periplasm] + Fe3+ [periplasm] + H2O [cytoplasm] -> ADP [cytoplasm] + 2 Citrate [cytoplasm] + Fe3+ [cytoplasm] + H+ [cytoplasm] + phosphate [cytoplasm]. iron (III) dicitrate transport via ABC system, periplasmatic, no gene assigned.
- Chloride [extracellular] <-> Chloride [periplasm]. Chloride diffusion extracellular to periplasm, no gene assigned.
- Chloride [periplasm] <-> Chloride [cytoplasm]. Major Facilitator(MFS) TCDB:2.A.1.14.6, periplasmatic, no gene assigned.
- CO2 [extracellular] <-> CO2 [periplasm]. carbon dioxide diffusion extracellular to periplasm, no gene assigned.
- CO2 [periplasm] <-> CO2 [cytoplasm]. CO2 Transporter via Diffusion, periplasmatic, no gene assigned.
- Co2+ [extracellular] <-> Co2+ [periplasm]. Co2+ diffusion extracellular to periplasm, no gene assigned.
- Co2+ [cytoplasm] <-> Co2+ [periplasm]. cobalt transport in/out via permease (no H+), periplasmatic, no gene assigned.
- Cu2+ [extracellular] <-> Cu2+ [periplasm]. Cu2+ diffusion extracellular to periplasm, no gene assigned.
- ATP [cytoplasm] + Cu2+ [periplasm] + H2O [cytoplasm] -> ADP [cytoplasm] + Cu2+ [cytoplasm] + H+ [cytoplasm] + phosphate [cytoplasm]. Copper transport via ABC system, periplasmatic, no gene assigned.
- ATP [cytoplasm] + Cu2+ [cytoplasm] + H2O [cytoplasm] -> ADP [cytoplasm] + Cu2+ [periplasm] + H+ [cytoplasm] + phosphate [cytoplasm]. Copper export via ATPase, periplasmatic, no gene assigned.
- ethanesulfonate [extracellular] <-> ethanesulfonate [periplasm]. ethanesulfonate diffusion extracellular to periplasm, no gene assigned.
- ATP [cytoplasm] + ethanesulfonate [periplasm] + H2O [cytoplasm] -> ADP [cytoplasm] + ethanesulfonate [cytoplasm] + H+ [cytoplasm] + phosphate [cytoplasm]. ethanesulfonate transport via ABC system, periplasmatic, no gene assigned.
- Fe2+ [extracellular] <-> Fe2+ [periplasm]. Fe2+ diffusion extracellular to periplasm, no gene assigned.
- ATP [cytoplasm] + Fe2+ [periplasm] + H2O [cytoplasm] -> ADP [cytoplasm] + Fe2+ [cytoplasm] + H+ [cytoplasm] + phosphate [cytoplasm]. iron (II) transport via ABC system, periplasmatic, no gene assigned.
- Fe3+ [extracellular] <-> Fe3+ [periplasm]. Fe3+ diffusion extracellular to periplasm, no gene assigned.
- ATP [cytoplasm] + Fe3+ [periplasm] + H2O [cytoplasm] -> ADP [cytoplasm] + Fe3+ [cytoplasm] + H+ [cytoplasm] + phosphate [cytoplasm]. iron (III) transport via ABC system, periplasmatic (EC 3.6.3.30), no gene assigned.
- Fe3+ [periplasm] -> Fe3+ [cytoplasm]. iron III transport, periplasmatic, no gene assigned.
- Ferrichrome [extracellular] <-> Ferrichrome [periplasm]. Ferrichrome diffusion extracellular to periplasm, no gene assigned.
- ATP [cytoplasm] + Ferrichrome [periplasm] + H2O [cytoplasm] -> ADP [cytoplasm] + Ferrichrome [cytoplasm] + H+ [cytoplasm] + phosphate [cytoplasm]. Ferrichrome transport via ABC module, periplasmatic (EC 3.6.3.34), no gene assigned.
- Folate [extracellular] <-> Folate [periplasm]. Folate diffusion extracellular to periplasm, no gene assigned.
- Folate [periplasm] + H+ [periplasm] <-> Folate [cytoplasm] + H+ [cytoplasm]. FOLt, periplasmatic, no gene assigned.
- D-Fructose [extracellular] <-> D-Fructose [periplasm]. D-Fructose diffusion extracellular to periplasm, no gene assigned.
- D-Fructose [periplasm] + Phosphoenolpyruvate [cytoplasm] -> D-Fructose 1-phosphate [cytoplasm] + Pyruvate [cytoplasm]. D-fructose transport via PEP:Pyr PTS, periplasmatic, no gene assigned.
- Fumarate [extracellular] <-> Fumarate [periplasm]. Fumarate diffusion extracellular to periplasm, no gene assigned.
- Fumarate [periplasm] + H+ [periplasm] <-> Fumarate [cytoplasm] + H+ [cytoplasm]. fumarate reversible transport via symport, periplasmatic, no gene assigned.
- galactitol [extracellular] <-> galactitol [periplasm]. galactitol diffusion extracellular to periplasm, no gene assigned.
- galactitol [periplasm] + Phosphoenolpyruvate [cytoplasm] -> Galactitol 1-phosphate [cytoplasm] + Pyruvate [cytoplasm]. Galactitol transport via PEP:Pyr PTS, periplasmatic, no gene assigned.
- D-Glucosamine [extracellular] <-> D-Glucosamine [periplasm]. D-Glucosamine diffusion extracellular to periplasm, no gene assigned.
- D-Glucosamine [periplasm] + Phosphoenolpyruvate [cytoplasm] -> D-Glucosamine 6-phosphate [cytoplasm] + Pyruvate [cytoplasm]. D-glucosamine transport via PEP:Pyr PTS, periplasmatic, no gene assigned.
- D-glucose [extracellular] <-> D-glucose [periplasm]. D-glucose diffusion extracellular to periplasm, no gene assigned.
- D-glucose [periplasm] + Phosphoenolpyruvate [cytoplasm] -> D-Glucose 6-phosphate [cytoplasm] + Pyruvate [cytoplasm]. D-glucose transport via PEP:Pyr PTS, periplasmatic, no gene assigned.
- L-glutamate [extracellular] <-> L-glutamate [periplasm]. L-glutamate diffusion extracellular to periplasm, no gene assigned.
- L-glutamate [periplasm] + H+ [periplasm] <-> L-glutamate [cytoplasm] + H+ [cytoplasm]. L-glutamate transport via proton symport, reversible, periplasmatic, no gene assigned.
- L-glutamate [periplasm] + Sodium [periplasm] -> L-glutamate [cytoplasm] + Sodium [cytoplasm]. Major Facilitator (Mfs) Tcdb:2.A.18.6.3, periplasmatic, no gene assigned.
- Glycyl-L-asparagine [extracellular] <-> Glycyl-L-asparagine [periplasm]. Glycyl-L-asparagine diffusion extracellular to periplasm, no gene assigned.
- ATP [cytoplasm] + Glycyl-L-asparagine [periplasm] + H2O [cytoplasm] -> ADP [cytoplasm] + Glycyl-L-asparagine [cytoplasm] + H+ [cytoplasm] + phosphate [cytoplasm]. Glycyl-L-asparagine transport via ABC system, periplasmatic, no gene assigned.
- Glycyl-L-aspartate [extracellular] <-> Glycyl-L-aspartate [periplasm]. Glycyl-L-aspartate diffusion extracellular to periplasm, no gene assigned.
- ATP [cytoplasm] + Glycyl-L-aspartate [periplasm] + H2O [cytoplasm] -> ADP [cytoplasm] + Glycyl-L-aspartate [cytoplasm] + H+ [cytoplasm] + phosphate [cytoplasm]. Glycyl-L-aspartate transport via ABC system, periplasmatic, no gene assigned.
- glycine betaine [extracellular] <-> glycine betaine [periplasm]. glycine betaine diffusion extracellular to periplasm, no gene assigned.
- ATP [cytoplasm] + glycine betaine [periplasm] + H2O [cytoplasm] -> ADP [cytoplasm] + glycine betaine [cytoplasm] + H+ [cytoplasm] + phosphate [cytoplasm]. Glycine betaine transport via ABC system, periplasmatic, no gene assigned.
- Gly-Cys [extracellular] <-> Gly-Cys [periplasm]. Gly-Cys diffusion extracellular to periplasm, no gene assigned.
- ATP [cytoplasm] + Gly-Cys [periplasm] + H2O [cytoplasm] -> ADP [cytoplasm] + Gly-Cys [cytoplasm] + H+ [cytoplasm] + phosphate [cytoplasm]. Gly-Cys ABC transporter, periplasmatic, no gene assigned.
- Glycerol [extracellular] <-> Glycerol [periplasm]. Glycerol diffusion extracellular to periplasm, no gene assigned.
- Glycerol [cytoplasm] <-> Glycerol [periplasm]. Glycerol Transport via Channel, periplasmatic, no gene assigned.
- Glycyl-L-glutamine [extracellular] <-> Glycyl-L-glutamine [periplasm]. Glycyl-L-glutamine diffusion extracellular to periplasm, no gene assigned.
- ATP [cytoplasm] + Glycyl-L-glutamine [periplasm] + H2O [cytoplasm] -> ADP [cytoplasm] + Glycyl-L-glutamine [cytoplasm] + H+ [cytoplasm] + phosphate [cytoplasm]. Glycyl-L-glutamine transport via ABC system, periplasmatic, no gene assigned.
- Glycyl-L-glutamate [extracellular] <-> Glycyl-L-glutamate [periplasm]. Glycyl-L-glutamate diffusion extracellular to periplasm, no gene assigned.
- ATP [cytoplasm] + Glycyl-L-glutamate [periplasm] + H2O [cytoplasm] -> ADP [cytoplasm] + Glycyl-L-glutamate [cytoplasm] + H+ [cytoplasm] + phosphate [cytoplasm]. Glycyl-L-glutamate transport via ABC system, periplasmatic, no gene assigned.
- Glycylleucine [extracellular] <-> Glycylleucine [periplasm]. Glycylleucine diffusion extracellular to periplasm, no gene assigned.
- Glycylleucine [periplasm] + H+ [periplasm] -> Glycylleucine [cytoplasm] + H+ [cytoplasm]. Transport of Glycylleucine by the Apical Pept1 Amino Acid Transporters, periplasmatic, no gene assigned.
- Glycyl-L-methionine [extracellular] <-> Glycyl-L-methionine [periplasm]. Glycyl-L-methionine diffusion extracellular to periplasm, no gene assigned.
- ATP [cytoplasm] + Glycyl-L-methionine [periplasm] + H2O [cytoplasm] -> ADP [cytoplasm] + Glycyl-L-methionine [cytoplasm] + H+ [cytoplasm] + phosphate [cytoplasm]. Glycyl-L-methionine transport via ABC system, periplasmatic, no gene assigned.
- Glycylphenylalanine [extracellular] <-> Glycylphenylalanine [periplasm]. Glycylphenylalanine diffusion extracellular to periplasm, no gene assigned.
- ATP [cytoplasm] + Glycylphenylalanine [periplasm] + H2O [cytoplasm] -> ADP [cytoplasm] + Glycylphenylalanine [cytoplasm] + H+ [cytoplasm] + phosphate [cytoplasm]. Glycyl-L-phenylalanine transport via ABC system, periplasmatic, no gene assigned.
- Glycylproline [extracellular] <-> Glycylproline [periplasm]. Glycylproline diffusion extracellular to periplasm, no gene assigned.
- ATP [cytoplasm] + Glycylproline [periplasm] + H2O [cytoplasm] -> ADP [cytoplasm] + Glycylproline [cytoplasm] + H+ [cytoplasm] + phosphate [cytoplasm]. Glycyl-L-proline transport via ABC system, periplasmatic, no gene assigned.
- Glycyl-L-tyrosine [extracellular] <-> Glycyl-L-tyrosine [periplasm]. Glycyl-L-tyrosine diffusion extracellular to periplasm, no gene assigned.
- ATP [cytoplasm] + Glycyl-L-tyrosine [periplasm] + H2O [cytoplasm] -> ADP [cytoplasm] + Glycyl-L-tyrosine [cytoplasm] + H+ [cytoplasm] + phosphate [cytoplasm]. Glycyl-L-tyrosine transport via ABC system, periplasmatic, no gene assigned.
- H2O [extracellular] <-> H2O [periplasm]. Water diffusion extracellular to periplasm, no gene assigned.
- H2O [periplasm] <-> H2O [cytoplasm]. H2O Transport via Diffusion, periplasmatic, no gene assigned.
- hexanesulfonate [extracellular] <-> hexanesulfonate [periplasm]. hexanesulfonate diffusion extracellular to periplasm, no gene assigned.
- ATP [cytoplasm] + H2O [cytoplasm] + hexanesulfonate [periplasm] -> ADP [cytoplasm] + H+ [cytoplasm] + hexanesulfonate [cytoplasm] + phosphate [cytoplasm]. hexanesulfonate transport via ABC system, periplasmatic, no gene assigned.
- ATP [cytoplasm] + H2O [cytoplasm] + Hg2+ [cytoplasm] -> ADP [cytoplasm] + H+ [cytoplasm] + Hg2+ [periplasm] + phosphate [cytoplasm]. Mercury (Hg+2) ABC transporter, periplasmatic, no gene assigned.

Subsystem: Transport, periplasmatic